One subsystem of AGORA2 Bifidobacterium longum subsp longum 2 2B, a genome-scale metabolic model of Bifidobacterium longum subsp longum 2 2B, version 2.01: 7 reactions and 16 genes.

- 5-amino-1-(5-phospho-D-ribosyl)imidazole-4-carboxylate + H+ → 5-amino-1-(5-phospho-D-ribosyl)imidazole + CO2 in the cytosol. 5aizc decarboxylase (EC 4.1.1.21), encoded by (HMPREF1315_RS09065 and HMPREF1315_RS09060) or HMPREF1315_RS09060 or HMPREF1315_RS09065.
- 5-Hydroxyisourate + H2O ⇌ 5-Hydroxy-2-oxo-4-ureido-2,5-dihydro-1H-imidazole-5-carboxylate + H+ in the cytosol. 5-Hydroxyisourate amidohydrolase, encoded by WP_007054219.1 or HMPREF1315_RS04995.
- Adenosine + H2O → Adenine + D-ribose in the cytosol. adenosine hydrolase (EC 3.2.2.8), encoded by (HMPREF1315_RS01185 or WP_007058411.1 or HMPREF1315_RS05595 or HMPREF1315_RS02850) or (HMPREF1315_RS08995 or WP_007057681.1).
- H2O + IMP → Inosine + phosphate in the cytosol. 5-Nucleotidase (IMP) (EC 3.1.3.5, 3.1.3.99), encoded by HMPREF1315_RS04280 or HMPREF1315_RS04895.
- Inosine + phosphate ⇌ Hypoxanthine + alpha-D-Ribose 1-phosphate in the cytosol. Purine-Nucleoside Phosphorylase (Inosine) (EC 2.4.2.1, 2.4.2.15), encoded by WP_007052603.1.
- Guanosine + phosphate ⇌ Guanine + alpha-D-Ribose 1-phosphate in the cytosol. Purine-Nucleoside Phosphorylase (Guanosine) (EC 2.4.2.1, 2.4.2.15), encoded by WP_007052603.1.
- 5-Phospho-alpha-D-ribose 1-diphosphate + Xanthine → Diphosphate + Xanthosine 5-phosphate in the cytosol. xanthine phosphoribosyltransferase (EC 2.4.2.22, 2.4.2.8), encoded by HMPREF1315_RS08600 or (HMPREF1315_RS00450 or WP_007057285.1).

Genes: HMPREF1315_RS09065, HMPREF1315_RS09060, WP_007054219.1, HMPREF1315_RS04995, HMPREF1315_RS01185, WP_007058411.1, HMPREF1315_RS05595, HMPREF1315_RS02850, HMPREF1315_RS08995, WP_007057681.1, HMPREF1315_RS04280, HMPREF1315_RS04895, WP_007052603.1, HMPREF1315_RS08600, HMPREF1315_RS00450, WP_007057285.1

Subsystem: Purine catabolism